Lactobacillus coryniformis subsp. coryniformis CECT 5711 (Tjmoutinho/Lactobacillus): genome-scale metabolic model of Loigolactobacillus coryniformis subsp. coryniformis CECT 5711
File 1185325.3.xml in the GitHub repository Tjmoutinho/Lactobacillus.

The model has 1144 reactions, 1204 metabolites and 640 genes. Metabolites by compartment: cytosol 1113, extracellular 91.
The model file names no subsystems; reactions are grouped by the subsystem or pathway that their identifiers have in BiGG, VMH, KEGG or MetaCyc, so a group may be only a fragment of its pathway.

Subsystems (reactions, genes):
- Reactions with no subsystem: 320, 225
- Transport: 96, 88
- Exchange and demand reactions: 92, 0
- Purine metabolism: 45, 42
- Pyrimidine metabolism: 36, 39
- Porphyrin and chlorophyll metabolism: 24, 14
- Glycolysis / Gluconeogenesis: 21, 28
- Glycine, serine and threonine metabolism: 21, 33
- Arginine and proline metabolism: 19, 16
- Phenylalanine, tyrosine and tryptophan biosynthesis: 16, 15
- Cysteine and methionine metabolism: 15, 18
- Galactose metabolism: 15, 18
- Pentose phosphate pathway: 15, 19
- Amino sugar and nucleotide sugar metabolism: 14, 16
- Pantothenate and CoA biosynthesis: 13, 9
- Alanine, aspartate and glutamate metabolism: 13, 17
- Histidine metabolism: 13, 14
- Folate biosynthesis: 12, 11
- One carbon pool by folate: 12, 9
- Ubiquinone and other terpenoid-quinone biosynthesis: 12, 9
- Fatty acid biosynthesis: 11, 5
- Pentose and glucuronate interconversions: 10, 15
- Pyruvate metabolism: 10, 19
- Fructose and mannose metabolism: 10, 14
- Propanoate metabolism: 9, 17
- Terpenoid backbone biosynthesis: 9, 11
- Nicotinate and nicotinamide metabolism: 9, 11
- Starch and sucrose metabolism: 8, 10
- Glycerophospholipid metabolism: 8, 11
- Glyoxylate and dicarboxylate metabolism: 8, 6
- Peptidoglycan biosynthesis: 7, 5
- Streptomycin biosynthesis: 7, 8
- Lysine biosynthesis: 7, 4
- Vitamin B6 metabolism: 7, 6
- Thiamine metabolism: 7, 7
- Valine, leucine and isoleucine biosynthesis: 7, 6
- Naphthalene degradation: 7, 2
- Citrate cycle (TCA cycle): 6, 5
- Primary bile acid biosynthesis: 6, 4
- Anthocyanin biosynthesis: 6, 1
- Glutathione metabolism: 5, 7
- Phenylpropanoid biosynthesis: 4, 1
- Inositol phosphate metabolism: 4, 3
- Phenylalanine metabolism: 4, 4
- Atrazine degradation: 4, 2
- Geraniol degradation: 4, 2
- Steroid biosynthesis: 4, 1
- Retinol metabolism: 4, 2
- Valine, leucine and isoleucine degradation: 4, 2
- Limonene and pinene degradation: 3, 2
- Methane metabolism: 3, 5
- Taurine and hypotaurine metabolism: 3, 7
- Benzoate degradation: 3, 1
- Riboflavin metabolism: 3, 3
- Carbon fixation in photosynthetic organisms: 3, 3
- Tyrosine metabolism: 3, 4
- superpathway of chorismate metabolism: 3, 3
- Polycyclic aromatic hydrocarbon degradation: 3, 2
- Lysine degradation: 3, 2
- Drug metabolism - cytochrome P450: 3, 1
- Xylene degradation: 3, 2
- D-Glutamine and D-glutamate metabolism: 3, 3
- Sphingolipid metabolism: 2, 4
- beta-Alanine metabolism: 2, 2
- Ascorbate and aldarate metabolism: 2, 2
- Arachidonic acid metabolism: 2, 1
- Ether lipid metabolism: 2, 1
- Aminobenzoate degradation: 2, 2
- Chloroalkane and chloroalkene degradation: 2, 1
- Butanoate metabolism: 2, 2
- Fatty Acid Degradation: 2, 1
- Tryptophan metabolism: 2, 1
- adenosylcobalamin biosynthesis II (aerobic): 2, 1
- D-Alanine metabolism: 2, 2
- Carotenoid biosynthesis: 2, 3
- Glycerolipid metabolism: 2, 2
- Glycosphingolipid biosynthesis - ganglio series: 2, 5
- Zeatin biosynthesis: 2, 1
- long-chain fatty acid activation: 2, 1
- Drug metabolism - other enzymes: 2, 3
- S-adenosyl-L-methionine cycle I: 1, 1
- superpathway of purines degradation in plants: 1, 1
- homospermidine biosynthesis: 1, 1
- superpathway of (Kdo)2-lipid A biosynthesis: 1, 2
- Ethylbenzene degradation: 1, 1
- (aminomethyl)phosphonate degradation: 1, 1
- Tropane, piperidine and pyridine alkaloid biosynthesis: 1, 1
- Phosphonate and phosphinate metabolism: 1, 1
- pyruvate fermentation to opines: 1, 1
- Sulfur metabolism: 1, 1
- fructan biosynthesis: 1, 2
- glycerol degradation I: 1, 4
- citrate lyase activation: 1, 1
- Clavulanic acid biosynthesis: 1, 2
- Synthesis and degradation of ketone bodies: 1, 1
- succinoglycan biosynthesis: 1, 2
- DDT degradation: 1, 1
- Flavone and flavonol biosynthesis: 1, 1
- rubber biosynthesis: 1, 1
- Nitrogen metabolism: 1, 1
- Biotin metabolism: 1, 1
- sophoraflavanone G biosynthesis: 1, 1
- glycerol degradation V: 1, 3
- heterolactic fermentation: 1, 2
- ATP biosynthesis: 1, 5
- Dioxin degradation: 1, 1
- Lipopolysaccharide biosynthesis: 1, 1
- superpathway of methylglyoxal degradation: 1, 3
- aerobic respiration I (cytochrome c): 1, 1
- dibenzothiophene desulfurization: 1, 2
- lactose degradation II: 1, 4
- Cyanoamino acid metabolism: 1, 1
- ophiobolin F biosynthesis: 1, 3
- Metabolism of xenobiotics by cytochrome P450: 1, 1
- L-methionine salvage from L-homocysteine: 1, 1
- vicianin bioactivation: 1, 2
- L-lysine biosynthesis V: 1, 1
- Sesquiterpenoid and triterpenoid biosynthesis: 1, 1
- C5-Branched dibasic acid metabolism: 1, 1
- sedoheptulose bisphosphate bypass: 1, 3
- pentose phosphate pathway (oxidative branch) I: 1, 1
- Monoterpenoid biosynthesis: 1, 1
- superpathway of pentose and pentitol degradation: 1, 1
- poly(ribitol phosphate) wall teichoic acid biosynthesis I (B. subtilis): 1, 0
- L-isoleucine degradation I: 1, 0
- superpathway of branched chain amino acid biosynthesis: 1, 0
- enterobacterial common antigen biosynthesis: 1, 0
- L-leucine degradation I: 1, 0
- superpathway of ergosterol biosynthesis I: 1, 0

Biomass reaction GramPositiveBiomass auto biomass: 41.2914 ATP + 0.00793966 NAD + 0.00793966 NADP + 0.00793966 CoA + 0.00793966 FAD + 0.00793966 Pyridoxal phosphate + 0.00793966 S-Adenosyl-L-methionine + 0.261005 L-Glutamate + 0.00793966 Heme + 0.00793966 Mn2+ + 0.409331 Glycine + 0.00793966 Zn2+ + 0.267561 L-Alanine + 0.0424026 GTP + 0.323695 L-Lysine + 0.148326 L-Aspartate + 0.00793966 GSH + 0.00793966 Sulfate + 0.193398 L-Arginine + 0.0261242 CTP + 0.261005 L-Glutamine + 0.216753 L-Serine + 0.00793966 TPP + 0.00793966 Cu2+ + 0.113498 L-Methionine + 0.0282247 UTP + 0.00793966 Ca2+ + 0.0544956 L-Tryptophan + 0.176189 L-Phenylalanine + 41.257 H+ + 0.11104 L-Tyrosine + 0.056954 L-Cysteine + 0.00793966 Tetrahydrofolate + 0.00793966 Cl- + 0.34746 L-Leucine + 0.0153727 dATP + 0.00793966 Putrescine + 0.0819482 L-Histidine + 0.161028 L-Proline + 0.148326 L-Asparagine + 0.00793966 Co2+ + 0.307716 L-Valine + 0.186842 L-Threonine + 0.00793966 Calomide + 0.00793966 10-Formyltetrahydrofolate + 0.00793966 K+ + 0.00793966 Riboflavin + 0.0115027 dGTP + 0.00793966 Mg + 0.00793966 Spermidine + 0.270429 L-Isoleucine + 0.00793966 5-Methyltetrahydrofolate + 0.0115027 dCTP + 0.0153727 TTP + 0.00793966 Siroheme + 0.00180606 Bactoprenyl diphosphate + 0.00793966 Fe2+ + 0.00793966 fe3 + 0.00180606 tcam + 0.00793966 ACP + 0.00793966 2-Demethylmenaquinone 8 + 0.00793966 Menaquinone 8 + 0.00858713 phosphatidylethanolamine dioctadecanoyl + 0.00858713 Phosphatidylglycerol dioctadecanoyl + 0.00793966 Ubiquinone-8 + 0.00180606 Peptidoglycan polymer (n subunits) + 0.00180606 glycerol teichoic acid (n=45), linked, unsubstituted + 0.00180606 glycerol teichoic acid (n=45), linked, D-ala substituted + 0.00180606 glycerol teichoic acid (n=45), linked, glucose substituted + 0.00858713 Diisoheptadecanoylphosphatidylethanolamine + 0.00858713 Dianteisoheptadecanoylphosphatidylethanolamine + 0.00858713 Diisoheptadecanoylphosphatidylglycerol + 0.00858713 Dianteisoheptadecanoylphosphatidylglycerol + 0.00180606 Stearoyllipoteichoic acid (n=24), linked, unsubstituted + 0.00180606 Isoheptadecanoyllipoteichoic acid (n=24), linked, unsubstituted + 0.00180606 Anteisoheptadecanoyllipoteichoic acid (n=24), linked, unsubstituted + 0.00180606 Stearoyllipoteichoic acid (n=24), linked, glucose substituted + 0.00180606 Isoheptadecanoyllipoteichoic acid (n=24), linked, glucose substituted + 0.00180606 Anteisoheptadecanoyllipoteichoic acid (n=24), linked, glucose substituted + 0.00180606 Stearoyllipoteichoic acid (n=24), linked, N-acetyl-D-glucosamine + 0.00180606 Isoheptadecanoyllipoteichoic acid (n=24), linked, N-acetyl-D-glucosamine + 0.00180606 Anteisoheptadecanoyllipoteichoic acid (n=24), linked, N-acetyl-D-glucosamine + 0.00180606 Stearoyllipoteichoic acid (n=24), linked, D-alanine substituted + 0.00180606 Isoheptadecanoyllipoteichoic acid (n=24), linked, D-alanine substituted + 0.00180606 Anteisoheptadecanoyllipoteichoic acid (n=24), linked, D-alanine substituted + 0.00858713 Stearoylcardiolipin (B. subtilis) + 0.00858713 Isoheptadecanoylcardiolipin (B. subtilis) + 0.00858713 Anteisoheptadecanoylcardiolipin (B. subtilis) + Protein biosynthesis + DNA replication + RNA transcription => 45.354 H2O + 41.257 ADP + 41.2491 Phosphate + 0.184897 PPi + 0.00793966 Dimethylbenzimidazole + 0.00793966 Cobinamide + Biomass + 0.00793966 apo-ACP + 0.00722423 Peptidoglycan polymer (n-1 subunits)